One subsystem of genome4 (anttonalberdi/metadeep), a genome-scale metabolic model of an organism or community that the file does not name: 5 reactions and 5 genes.
The model file names no subsystems; reactions are grouped by the subsystem or pathway that their identifiers have in BiGG, VMH, KEGG or MetaCyc, so a group may be only a fragment of its pathway.

1. 2,3,4-saturated fatty acyl-[acp]:NAD+ oxidoreductase
   a trans-2-enoyl-[acyl-carrier protein] + NADH + H+ => a 2,3,4-saturated fatty acyl-[acp] + NAD+  (cytosol)
   Genes: NODE_1352_length_18117_cov_16.319511_4

2. β-ketoacyl-ACP synthase
   a 2,3,4-saturated fatty acyl-[acp] + a malonyl-[acp] + H+ => a 3-oxoacyl-[acyl-carrier protein] + CO2 + a soluble [acyl-carrier protein]  (cytosol)
   Genes: NODE_50_length_135378_cov_16.205737_81

3. 3-oxoacyl-[ACP] reductase
   a 3-oxoacyl-[acyl-carrier protein] + NADPH + H+ => a (3R)-3-hydroxyacyl-[acyl-carrier protein] + NADP+  (cytosol)
   Genes: (NODE_50_length_135378_cov_16.205737_80) or (NODE_8769_length_4458_cov_16.680899_1)

4. 3-hydroxyacyl-[acp] dehydratase
   a (3R)-3-hydroxyacyl-[acyl-carrier protein] => a trans-2-enoyl-[acyl-carrier protein] + H2O  (cytosol)
   Genes: NODE_50_length_135378_cov_16.205737_83

5. 2,3,4-saturated fatty acyl-[acp] dehydrogenase
   NADPH + a trans-2-enoyl-[acyl-carrier protein] + H+ => a 2,3,4-saturated fatty acyl-[acp] + NADP+  (cytosol)
   Genes: NODE_1352_length_18117_cov_16.319511_4

Subsystem: fatty acid elongation -- saturated